Pyruvate metabolism in Limosilactobacillus reuteri MM4-1A
Subsystem of iHL622_2 (Lactobacillus_reuteri_MM41A_GEM), a genome-scale metabolic model of Limosilactobacillus reuteri MM4-1A. It holds 5 reactions and 13 genes.
The model file names no subsystems; reactions are grouped by the subsystem or pathway that their identifiers have in BiGG, VMH, KEGG or MetaCyc, so a group may be only a fragment of its pathway.

1. Acetate kinase, EC 2.7.2.1, 2.7.2.15
   Acetate + ATP ⇌ Acetyl phosphate + ADP  (cytosol)
   Genes: (((MBLCLPDI_00611 or MBLCLPDI_00611) or (MBLCLPDI_00141 or MBLCLPDI_00611 or MBLCLPDI_01889)) or (MBLCLPDI_00611 or MBLCLPDI_01889)) or (MBLCLPDI_00611 or MBLCLPDI_00611 or MBLCLPDI_00611)
   Rhea 11352, 11353; KEGG R00315; MetaNetX MNXR95269

2. Phosphotransacetylase, EC 2.3.1.8
   Acetyl-CoA + Phosphate ⇌ Acetyl phosphate + Coenzyme A  (cytosol)
   Genes: MBLCLPDI_00439 or MBLCLPDI_00439
   Rhea 19522, 19523; KEGG R00230; MetaNetX MNXR103319

3. Alcohol dehydrogenase (ethanol), EC 1.1.1.1, 1.1.1.71
   Ethanol + Nicotinamide adenine dinucleotide ⇌ Acetaldehyde + H+ + Nicotinamide adenine dinucleotide - reduced  (cytosol)
   Genes: (((MBLCLPDI_01747 or MBLCLPDI_00350) or (MBLCLPDI_00350 or MBLCLPDI_01648)) or (MBLCLPDI_00399 or MBLCLPDI_01747 or MBLCLPDI_00350)) or (MBLCLPDI_01747 or MBLCLPDI_01747 or MBLCLPDI_00350)
   Rhea 25290, 25291; KEGG R00754; MetaNetX MNXR95725

4. Acetaldehyde dehydrogenase (acetylating), EC 1.2.1.10
   Acetaldehyde + Coenzyme A + Nicotinamide adenine dinucleotide ⇌ Acetyl-CoA + H+ + Nicotinamide adenine dinucleotide - reduced  (cytosol)
   Genes: (MBLCLPDI_00148 or MBLCLPDI_00350) or (MBLCLPDI_00350 or MBLCLPDI_00350)
   Rhea 23288, 23289; KEGG R00228; MetaNetX MNXR95210

5. D-lactate dehydrogenase, EC 1.1.1.28
   D-Lactate + Nicotinamide adenine dinucleotide ⇌ H+ + Nicotinamide adenine dinucleotide - reduced + Pyruvate  (cytosol)
   Genes: MBLCLPDI_01848 or MBLCLPDI_00047 or MBLCLPDI_00768 or MBLCLPDI_01787
   Rhea 16369, 16371; KEGG R00704; MetaNetX MNXR101037

Genes: MBLCLPDI_00148, MBLCLPDI_00350, MBLCLPDI_00611, MBLCLPDI_00141, MBLCLPDI_01889, MBLCLPDI_01747, MBLCLPDI_01648, MBLCLPDI_00399, MBLCLPDI_01848, MBLCLPDI_00047, MBLCLPDI_00768, MBLCLPDI_01787, MBLCLPDI_00439